1118059.3 (emmamglass/ProbioticsAndWomensHealth): Aminobenzoate degradation
Organism: Kallipyga massiliensis ph2
3 reactions and 5 genes.
The model file names no subsystems; reactions are grouped by the subsystem or pathway that their identifiers have in BiGG, VMH, KEGG or MetaCyc, so a group may be only a fragment of its pathway.
Identifiers like vei:Veis_0353 are KEGG genes, often of other species, which seem to stand in for this genome's matching genes.

1. Acylamide aminohydrolase, EC 3.5.1.4
   Benzamide + H2O → Benzoate + NH3  (cytosol)
   Genes: vei:Veis_0353 or lagg:B0E33_10030 or thv:ADU37_CDS08140

2. vanillin:NAD oxidoreductase, EC 1.2.1.67
   Vanillin + H2O + NAD ⇌ Vanillate + NADH + 2 H+  (cytosol)
   Genes: pstg:E8M01_18255

3. (S)-2-Hydroxy-2-Phenylacetate:Acceptor 2-Oxidoreductase, EC 1.1.99.31
   (S)-Mandelate + FMN ⇌ Benzoylformate + FMNH2  (cytosol)
   Genes: bhm:D558_0941